1736229.0 (lanl/friendlyNets): Arginine and proline metabolism
Organism: Devosia sp. Leaf64
25 reactions and 31 genes.
The model file names no subsystems; reactions are grouped by the subsystem or pathway that their identifiers have in BiGG, VMH, KEGG or MetaCyc, so a group may be only a fragment of its pathway.

1. Creatinine iminohydrolase (rxn02090_c0), EC 3.5.4.1, 3.5.4.21
   Creatinine + H2O + H+ ⇌ N-Methylhydantoin + NH3  (cytosol)
   Genes: WP_062631042.1 or WP_062631360.1

2. N-Methylimidazolidine-2,4-dione amidohydrolase (ATP-hydrolysing) (rxn02281_c0), EC 3.5.2.14
   2 H2O + ATP + N-Methylhydantoin → N-Carbamoylsarcosine + ADP + Phosphate + 2 H+  (cytosol)
   Genes: WP_062629857.1 or WP_244484061.1 or WP_062631163.1 or WP_062629856.1

3. Proline dehydrogenase (rxn09188_c0), EC 1.5.99.8
   FAD + L-Proline ⇌ 1-Pyrroline-5-carboxylate + FADH2  (cytosol)
   Genes: WP_062631054.1

4. L-Proline:NADP+ 5-oxidoreductase (rxn00931_c0), EC 1.5.1.2
   NADP + L-Proline ⇌ NADPH + 2 H+ + 1-Pyrroline-5-carboxylate  (cytosol)
   Genes: WP_062631632.1

5. L-Proline:NAD+ 5-oxidoreductase (rxn00929_c0), EC 1.5.1.2
   NAD + L-Proline ⇌ NADH + 2 H+ + 1-Pyrroline-5-carboxylate  (cytosol)
   Genes: WP_062631632.1

6. N2-Acetyl-L-ornithine:2-oxoglutarate aminotransferase (rxn01637_c0), EC 2.6.1.11
   2-Oxoglutarate + N-Acetylornithine ⇌ 2-Acetamido-5-oxopentanoate + L-Glutamate  (cytosol)
   Genes: WP_062628931.1

7. ATP:L-glutamate 5-phosphotransferase (rxn00179_c0), EC 2.7.2.11
   ATP + L-Glutamate → L-Glutamyl 5-phosphate + ADP  (cytosol)
   Genes: WP_062630651.1

8. L-glutamate-5-semialdehyde:NADP+ 5-oxidoreductase (phosphorylating) (rxn02373_c0), EC 1.2.1.41
   NADPH + H+ + L-Glutamyl 5-phosphate → L-Glutamate5-semialdehyde + NADP + Phosphate  (cytosol)
   Genes: WP_062630650.1

9. L-Glutamate 5-semialdehyde:NAD+ oxidoreductase (rxn00183_c0), EC 1.2.1.88, 1.5.1.12
   H2O + NAD + L-Glutamate5-semialdehyde → NADH + L-Glutamate + 2 H+  (cytosol)
   Genes: WP_062631054.1

10. Acetyl-CoA:L-glutamate N-acetyltransferase (rxn00192_c0), EC 2.3.1.1
   Acetyl-CoA + L-Glutamate → N-Acetyl-L-glutamate + CoA + H+  (cytosol)
   Genes: WP_062629502.1 or WP_061911636.1 or WP_062631630.1 or WP_062630463.1 or WP_062631784.1 or WP_062631616.1 or WP_062630597.1

11. N2-Acetyl-L-ornithine:L-glutamate N-acetyltransferase (rxn01636_c0), EC 2.3.1.35
   N-Acetylornithine + L-Glutamate ⇌ Ornithine + N-Acetyl-L-glutamate  (cytosol)
   Genes: WP_062629502.1

12. L-ornithine carboxy-lyase (putrescine-forming) (rxn00470_c0), EC 4.1.1.17
   Ornithine + H+ → Putrescine + CO2  (cytosol)
   Genes: WP_062631251.1

13. carboxyspermidine:NADP+ oxidoreductase (rxn15947_c0), EC 1.5.1.-, 1.5.1.43
   NADPH + H+ + Putrescine + L-Aspartate4-semialdehyde ⇌ H2O + NADP + (2S)-2-amino-5-[(3-aminopropyl)amino]pentanoate  (cytosol)
   Genes: WP_062631753.1

14. carboxyspermidine carboxy-lyase (spermidine-forming) (rxn15949_c0), EC 4.1.1.-, 4.1.1.96
   (2S)-2-amino-5-[(3-aminopropyl)amino]pentanoate + H+ → CO2 + Spermidine  (cytosol)
   Genes: WP_062631752.1

15. N2-Acetyl-L-ornithine amidohydrolase (rxn00469_c0), EC 3.5.1.14, 3.5.1.16
   H2O + N-Acetylornithine ⇌ Acetate + Ornithine  (cytosol)
   Genes: WP_062631015.1 or WP_062630705.1

16. N-acetyl-L-citrulline amidohydrolase (rxn15972_c0), EC 3.5.1.16
   N-Acetyl-L-citrulline + H2O ⇌ Acetate + Citrulline  (cytosol)
   Genes: WP_062631015.1 or WP_062630705.1

17. Carbamoyl-phosphate:L-ornithine carbamoyltransferase (rxn01019_c0), EC 2.1.3.3
   Ornithine + Carbamoylphosphate → Phosphate + H+ + Citrulline  (cytosol)
   Genes: WP_061911752.1

18. ATP:N-acetyl-L-glutamate 5-phosphotransferase (rxn01917_c0), EC 2.7.2.8
   ATP + N-Acetyl-L-glutamate ⇌ n-acetylglutamyl-phosphate + ADP  (cytosol)
   Genes: WP_062630608.1 or WP_061908945.1

19. N-acetyl-L-glutamate-5-semialdehyde:NADP+ 5-oxidoreductase (phosphrylating) (rxn02465_c0), EC 1.2.1.38
   NADPH + H+ + n-acetylglutamyl-phosphate → NADP + Phosphate + 2-Acetamido-5-oxopentanoate  (cytosol)
   Genes: WP_062630706.1

20. L-glutamate 5-semialdehyde dehydratase (spontaneous) (rxn02374_c0)
   L-Glutamate5-semialdehyde → H2O + H+ + 1-Pyrroline-5-carboxylate  (cytosol)

21. L-arginine carboxy-lyase (agmatine-forming) (rxn00405_c0), EC 4.1.1.19
   L-Arginine + H+ → Agmatine + CO2  (cytosol)
   Genes: WP_062631251.1

22. L-Arginine amidinohydrolase (rxn00394_c0), EC 3.5.3.1
   H2O + L-Arginine → Ornithine + Urea  (cytosol)
   Genes: WP_062631329.1

23. 4-Aminobutyraldehyde:NAD+ oxidoreductase (rxn01459_c0), EC 1.2.1.3
   4-Aminobutanal + H2O + NADP → GABA + NADPH + 2 H+  (cytosol)
   Genes: WP_062629330.1

24. 4-aminobutanal:NAD+ 1-oxidoreductase (rxn01851_c0), EC 1.2.1.-, 1.2.1.19, 1.2.1.3
   H2O + NAD + 4-Aminobutanal → NADH + 2 H+ + GABA  (cytosol)
   Genes: WP_062629330.1

25. Urea-1-carboxylate amidohydrolase (rxn00002_c0), EC 3.5.1.54
   Allophanate + H2O + 3 H+ → 2 CO2 + 2 NH3  (cytosol)
   Genes: WP_062629652.1 or WP_062630245.1